# RNA degradation - Acetivibrio thermocellus DSM 1313
KEGG pathway ctx03018
Organism: Acetivibrio thermocellus DSM 1313 (Prokaryotes > Bacteria > Clostridia > Acetivibrio)
The steps and any description are KEGG's general ones. This genome's genes are matched to them by orthology.
Class: Genetic Information Processing > Folding, sorting and degradation

[Genes]
* Clo1313_2090: enolase [K01689; EC 4.2.1.11]
* Clo1313_1803: polyribonucleotide nucleotidyltransferase [K00962; EC 2.7.7.8]
* Clo1313_2086: ribonuclease R [K12573; EC 3.1.13.1]
* Clo1313_2832: transcription termination factor Rho [K03628]
* Clo1313_1122: metal dependent phosphohydrolase [K18682; EC 3.1.-.-]
* Clo1313_0955: RNA-metabolising metallo-beta-lactamase [K12574; EC 3.1.-.-]
* Clo1313_0997: 6-phosphofructokinase [K00850; EC 2.7.1.11]
* Clo1313_0933: chaperone protein DnaK [K04043]
* Clo1313_0433: chaperonin GroEL [K04077; EC 5.6.1.7]
* Clo1313_1448: RNA chaperone Hfq [K03666]
